Pyrimidine metabolism in Firmicutes bacterium CAG:238
Subsystem of 1263011.0 (lanl/friendlyNets), a genome-scale metabolic model of Firmicutes bacterium CAG:238. It holds 57 reactions and 34 genes.
The model file names no subsystems; reactions are grouped by the subsystem or pathway that their identifiers have in BiGG, VMH, KEGG or MetaCyc, so a group may be only a fragment of its pathway.

reaction | equation | compartment | EC | gene rule | PMID
ATP:CMP phosphotransferase | ATP + CMP + H+ <=> ADP + CDP | cytosol | 2.7.4.14, 2.7.4.25 | CDA90975.1 or CDA90893.1 or CDA92077.1 | -
ATP:CDP phosphotransferase | ATP + CDP => ADP + CTP | cytosol | 2.7.4.6 | - | -
2'-Deoxyuridine 5'-triphosphate:oxydized-thioredoxin 2'-oxidoreductase | trdrd + CTP => trdox + H2O + dCTP | cytosol | 1.17.4.2 | CDA89891.1 or CDA92568.1 | -
dCTP:cytidine 5'-phosphotransferase | dCTP + Cytidine <=> CMP + H+ + dCDP | cytosol | 2.7.1.48 | CDA90301.1 or CDA91900.1 | -
ATP:dCMP phosphotransferase | dCMP + ATP + H+ <=> dCDP + ADP | cytosol | 2.7.4.14, 2.7.4.25 | CDA90975.1 or CDA90893.1 or CDA92077.1 | -
dCTP:uridine 5'-phosphotransferase | Uridine + dCTP <=> H+ + UMP + dCDP | cytosol | 2.7.1.48 | CDA90301.1 or CDA91900.1 | -
dATP:uridine 5'-phosphotransferase | dATP + Uridine <=> dADP + H+ + UMP | cytosol | 2.7.1.48 | CDA90301.1 or CDA91900.1 | -
Uridine 5'-monophosphate phosphohydrolase | H2O + UMP => Phosphate + Uridine | cytosol | 3.1.3.5 | CDA91908.1 or CDA91906.1 | -
dTTP:uridine 5'-phosphotransferase | Uridine + TTP => H+ + UMP + dTDP | cytosol | 2.7.1.48 | CDA90301.1 or CDA91900.1 | -
dGTP:uridine 5'-phosphotransferase | dGTP + Uridine <=> H+ + UMP + dGDP | cytosol | 2.7.1.48 | CDA90301.1 or CDA91900.1 | -
ATP:UMP phosphotransferase | ATP + H+ + UMP <=> ADP + UDP | cytosol | 2.7.4.14, 2.7.4.22, 2.7.4.4 | CDA92600.1 | -
dUTP:uridine 5'-phosphotransferase | Uridine + dUTP <=> H+ + UMP + dUDP | cytosol | 2.7.1.48 | CDA90301.1 or CDA91900.1 | -
ITP:uridine 5'-phosphotransferase | ITP + Uridine <=> H+ + IDP + UMP | cytosol | 2.7.1.48 | CDA90301.1 | -
ITP:cytidine 5'-phosphotransferase | ITP + Cytidine <=> IDP + CMP + H+ | cytosol | 2.7.1.48 | CDA90301.1 | -
dUTP:cytidine 5'-phosphotransferase | dUTP + Cytidine <=> dUDP + CMP + H+ | cytosol | 2.7.1.48 | CDA90301.1 or CDA91900.1 | -
ATP:dUMP phosphotransferase | ATP + H+ + dUMP <=> ADP + dUDP | cytosol | 2.7.4.4, 2.7.4.9 | CDA91604.1 | -
dGTP:cytidine 5'-phosphotransferase | dGTP + Cytidine <=> CMP + H+ + dGDP | cytosol | 2.7.1.48 | CDA90301.1 or CDA91900.1 | -
ATP:dTMP phosphotransferase | ATP + H+ + dTMP <=> ADP + dTDP | cytosol | 2.7.4.12, 2.7.4.13, 2.7.4.9 | CDA91604.1 | -
ATP:dTDP phosphotransferase | ATP + dTDP => ADP + TTP | cytosol | 2.7.4.6 | - | -
dTTP:cytidine 5'-phosphotransferase | TTP + Cytidine => CMP + H+ + dTDP | cytosol | 2.7.1.48 | CDA90301.1 or CDA91900.1 | -
UTP:uridine 5'-phosphotransferase | UTP + Uridine => UDP + H+ + UMP | cytosol | 2.7.1.48 | CDA90301.1 or CDA91900.1 | -
Uridine:phosphate alpha-D-ribosyltransferase | Phosphate + Uridine <=> Uracil + Ribose 1-phosphate | cytosol | 2.4.2.2, 2.4.2.3 | CDA89473.1 | -
uracil hydro-lyase (adding D-ribose 5-phosphate;pseudouridine-5'-phosphate-forming) | Uracil + ribose-5-phosphate => Pseudouridine 5'-phosphate + H2O | cytosol | 3.2.-.-, 4.2.1.70 | CDA91904.1 | -
UMP:diphosphate phospho-alpha-D-ribosyltransferase | Uracil + PRPP => PPi + H+ + UMP | cytosol | 2.4.2.9 | CDA92406.1 and CDA91383.1 | -
deoxyuridine:orthophosphate 2-deoxy-D-ribosyltransferase | Phosphate + Deoxyuridine <=> Uracil + deoxyribose-1-phosphate | cytosol | 2.4.2.1, 2.4.2.23, 2.4.2.3 | CDA92344.1 or CDA92030.1 or CDA92641.1 or CDA89473.1 | -
thymidine:phosphate deoxy-alpha-D-ribosyltransferase | Thymidine + Phosphate <=> Thymine + deoxyribose-1-phosphate | cytosol | 2.4.2.2, 2.4.2.4 | CDA89473.1 | -
Cytidine:orthophosphate alpha-D-ribosyltransferase | Phosphate + Cytidine <=> Cytosine + Ribose 1-phosphate | cytosol | 2.4.2.2 | CDA89473.1 | -
GTP:uridine 5'-phosphotransferase | GTP + Uridine => GDP + H+ + UMP | cytosol | 2.7.1.48 | CDA90301.1 | -
ATP:uridine 5'-phosphotransferase | ATP + Uridine => ADP + H+ + UMP | cytosol | 2.7.1.48 | CDA90301.1 | -
dATP:cytidine 5'-phosphotransferase | dATP + Cytidine <=> CMP + H+ + dADP | cytosol | 2.7.1.48 | CDA90301.1 or CDA91900.1 | -
NADPH:oxidized-thioredoxin oxidoreductase | NADPH + H+ + trdox <=> NADP + trdrd | cytosol | 1.6.4.5, 1.8.1.9 | CDA92364.1 | -
2'-Deoxyuridine 5'-triphosphate:oxydized-thioredoxin 2'-oxidoreductase | UTP + trdrd => H2O + dUTP + trdox | cytosol | 1.17.4.2 | CDA89891.1 or CDA92568.1 | -
dUTP nucleotidohydrolase | H2O + dUTP => PPi + 2 H+ + dUMP | cytosol | 3.6.1.19, 3.6.1.23 | CDA92273.1 | -
2'-Deoxyuridine 5'-monophosphate phosphohydrolase | H2O + dUMP => Phosphate + Deoxyuridine | cytosol | 3.1.3.5 | CDA91908.1 or CDA91906.1 | -
ATP:deoxyuridine 5'-phosphotransferase | Deoxyuridine + ATP => ADP + H+ + dUMP | cytosol | 2.7.1.21 | CDA91569.1 | -
5,10-Methylenetetrahydrofolate:dUMP C-methyltransferase | 5-10-Methylenetetrahydrofolate + dUMP => dTMP + Dihydrofolate | cytosol | 2.1.1.45 | CDA91876.1 | -
Thymidylate 5'-phosphohydrolase | dTMP + H2O => Phosphate + Thymidine | cytosol | 3.1.3.35, 3.1.3.5 | CDA91908.1 or CDA91906.1 | -
ATP:thymidine 5'-phosphotransferase | ATP + Thymidine => ADP + H+ + dTMP | cytosol | 2.7.1.21 | CDA91569.1 | -
CTP diphosphohydrolase (diphosphate-forming) | H2O + CTP => PPi + CMP + 2 H+ | cytosol | 3.6.1.-, 3.6.1.65, 3.6.1.8 | CDA90026.1 | -
2'-Deoxycytidine 5'-monophosphate phosphohydrolase | H2O + dCMP => Deoxycytidine + Phosphate | cytosol | 3.1.3.-, 3.1.3.5 | CDA91908.1 or CDA91906.1 | -
Deoxycytidine aminohydrolase | H2O + H+ + Deoxycytidine => NH3 + Deoxyuridine | cytosol | 3.5.4.14, 3.5.4.5 | CDA91206.1 | -
dCMP aminohydrolase | H2O + H+ + dCMP => dUMP + NH3 | cytosol | 3.5.4.12 | CDA89816.1 | -
(S)-Dihydroorotate amidohydrolase | S-Dihydroorotate + H2O <=> N-Carbamoyl-L-aspartate + H+ | cytosol | 3.5.2.3 | CDA90642.1 | -
Cytidine-5'-monophosphate phosphohydrolase | H2O + CMP => Phosphate + Cytidine | cytosol | 3.1.3.5, 3.1.3.91 | CDA91908.1 or CDA91906.1 | -
GTP:cytidine 5'-phosphotransferase | GTP + Cytidine => GDP + CMP + H+ | cytosol | 2.7.1.-, 2.7.1.48 | CDA90301.1 | -
ATP:cytidine 5'-phosphotransferase | ATP + Cytidine => ADP + CMP + H+ | cytosol | 2.7.1.-, 2.7.1.213, 2.7.1.48 | CDA90301.1 | -
UTP:cytidine 5'-phosphotransferase | UTP + Cytidine => UDP + CMP + H+ | cytosol | 2.7.1.48 | CDA90301.1 | -
Cytidine aminohydrolase | H2O + H+ + Cytidine => NH3 + Uridine | cytosol | 3.5.4.5 | CDA91206.1 | -
Carbamoyl-phosphate:L-aspartate carbamoyltransferase | L-Aspartate + Carbamoylphosphate => Phosphate + H+ + N-Carbamoyl-L-aspartate | cytosol | 2.1.3.2 | CDA90652.1 or CDA90650.1 | -
P1,P4-bis(5'-uridyl)-tetraphosphate uridylohydrolase | UppppU + H2O => UTP + H+ + UMP | cytosol | 3.6.1.17 | CDA91192.1 | -
Uridine triphosphate pyrophosphohydrolase | H2O + UTP => PPi + 2 H+ + UMP | cytosol | 3.6.1.19, 3.6.1.8 | CDA90026.1 | -
UTP:L-glutamine amido-ligase (ADP-forming) | H2O + ATP + L-Glutamine + UTP => ADP + Phosphate + L-Glutamate + CTP + 2 H+ | cytosol | 6.3.4.2 | CDA89787.1 | -
UTP:ammonia ligase(ADP-forming) | ATP + NH3 + UTP => ADP + Phosphate + CTP + 2 H+ | cytosol | 6.3.4.2 | CDA89787.1 | -
(S)-dihydroorotate:NAD+ oxidoreductase | NAD + S-Dihydroorotate <=> NADH + H+ + Orotate | cytosol | 1.3.1.14, 1.3.3.2 | CDA90643.1 or CDA90645.1 | -
Orotidine-5'-phosphate:diphosphate phospho-alpha-D-ribosyl-transferase | Orotate + PRPP => PPi + H+ + Orotidylic acid | cytosol | 2.4.2.10 | CDA90649.1 | -
orotidine-5'-phosphate carboxy-lyase (UMP-forming) | Orotidylic acid + H+ => CO2 + UMP | cytosol | 4.1.1.23 | CDA90647.1 | -
ATP:UDP phosphotransferase | ATP + UDP => ADP + UTP | cytosol | 2.7.4.6 | - | -